One subsystem of P3_A8 (Mvgnu/glyclact), a genome-scale metabolic model of an organism or community that the file does not name: 21 reactions and 19 genes.
The model file names no subsystems; reactions are grouped by the subsystem or pathway that their identifiers have in BiGG, VMH, KEGG or MetaCyc, so a group may be only a fragment of its pathway.

1. Arginase, EC 3.5.3.1
   L-Arginine + H2O → L Ornithine + Urea  (cytosol)
   Genes: LAMEPOGC_06060

2. Ornithine carbamoyltransferase, EC 2.1.3.3
   Carbamoyl phosphate + L Ornithine ⇌ L-Citrulline + H+ + Phosphate  (cytosol)
   Genes: LAMEPOGC_03648

3. Ornithine transacetylase, EC 2.3.1.35
   N2-Acetyl-L-ornithine + L-Glutamate ⇌ N-Acetyl-L-glutamate + L Ornithine  (cytosol)
   Genes: LAMEPOGC_03651

4. Ornithine transaminase, EC 2.6.1.13
   2-Oxoglutarate + L Ornithine → L-Glutamate 5-semialdehyde + L-Glutamate  (cytosol)
   Genes: LAMEPOGC_06059

5. Histidinol phosphate transaminase, EC 2.6.1.9
   L-Glutamate + 3-(Imidazol-4-yl)-2-oxopropyl phosphate ⇌ 2-Oxoglutarate + L-Histidinol phosphate  (cytosol)
   Genes: LAMEPOGC_00751 or LAMEPOGC_05450

6. Dihydroxy acid dehydratase  2 3 dihydroxy 3 methylpentanoate
   (R)-2,3-Dihydroxy-3-methylpentanoate → R 2 Oxo 3 methylpentanoate + H2O  (cytosol)
   Genes: LAMEPOGC_05317

7. Isoleucine dehydrogenase, EC 1.4.1.20, 1.4.1.9
   H2O + L-Isoleucine + NAD+ ⇌ R 2 Oxo 3 methylpentanoate + H+ + NADH + Ammonium  (cytosol)
   Genes: LAMEPOGC_04981

8. 2 3 diketo 5 methylthiopentyl 1 phosphate enolase, EC 3.1.3.77, 5.3.2.5
   2,3-diketo-5-methylthio-1-phosphopentane ⇌ 2 hydroxy 3 keto 5 methylthiopentenyl 1 phosphate + H+  (cytosol)
   Genes: LAMEPOGC_00794

9. 2 hydroxy 3 keto 5 methylthiopentenyl 1 phosphate phophatase
   2 hydroxy 3 keto 5 methylthiopentenyl 1 phosphate + H2O → 1 2 dihydroxy 3 keto 5 methylthiopentene + H+ + Phosphate  (cytosol)
   Genes: LAMEPOGC_00793

10. Imidazole glycerol 3 phosphate synthase, EC 2.4.2.-, 4.1.3.-
   L-Glutamine + 5-[(5-phospho-1-deoxyribulos-1-ylamino)methylideneamino]-1-(5-phosphoribosyl)imidazole-4-carboxamide → 5-Amino-1-(5-Phospho-D-ribosyl)imidazole-4-carboxamide + D-erythro-1-(Imidazol-4-yl)glycerol 3-phosphate + L-Glutamate + H+  (cytosol)
   Genes: LAMEPOGC_05448

11. Imidazoleglycerol phosphate dehydratase, EC 4.2.1.19
   D-erythro-1-(Imidazol-4-yl)glycerol 3-phosphate → H2O + 3-(Imidazol-4-yl)-2-oxopropyl phosphate  (cytosol)
   Genes: LAMEPOGC_05451

12. L methionine R oxide reductase  trdrd
   L methionine R oxide + Reduced thioredoxin → H2O + L-Methionine + Oxidized thioredoxin  (cytosol)

13. L methionine S oxide reductase  H2O2
   Hydrogen peroxide + L-Methionine → H2O + L Methionine S oxide  (cytosol)
   Genes: LAMEPOGC_03893

14. L methionine S oxide reductase  trdrd, EC 1.8.4.13, 1.8.4.14
   L Methionine S oxide + Reduced thioredoxin → H2O + L-Methionine + Oxidized thioredoxin  (cytosol)
   Genes: LAMEPOGC_03893 or LAMEPOGC_04444

15. Methylmalonate semialdehyde dehydrogenase  acylating
   CoA + S Methylmalonate semialdehyde + NAD+ → CO2 + NADH + Propanoyl-CoA  (cytosol)
   Genes: LAMEPOGC_06031

16. Phosphoribosyl AMP cyclohydrolase, EC 3.5.4.19
   H2O + 1-(5-Phosphoribosyl)-AMP → 1-(5-Phosphoribosyl)-5-[(5-phosphoribosylamino)methylideneamino]imidazole-4-carboxamide  (cytosol)
   Genes: LAMEPOGC_05447

17. 5 deoxyribos 5 ylhomocysteinase, EC 4.4.1.21
   H2O + S-Ribosyl-L-homocysteine → L-Homocysteine + D-Ribose  (cytosol)

18. Sulfinoalanine decarboxylase, EC 4.1.1.15, 4.1.1.29
   L-Cysteate + H+ → CO2 + Taurine  (cytosol)

19. O succinylhomoserine lyase  methanethiol, EC 4.2.99.9
   Methanethiol + O-Succinyl-L-homoserine → H+ + L-Methionine + Succinate  (cytosol)
   Genes: LAMEPOGC_00286

20. Tryptophanase  L cysteine, EC 4.4.1.1, 4.4.1.28, 4.4.1.8
   L-Cysteine + H2O → Hydrogen sulfide + Ammonium + Pyruvate  (cytosol)
   Genes: LAMEPOGC_02366

21. 2 keto 4 methylthiobutyrate transamination
   2-keto-4-methylthiobutyrate + L-Aspartate → L-Methionine + Oxaloacetate  (cytosol)
   Genes: LAMEPOGC_00799

Genes: LAMEPOGC_06060, LAMEPOGC_05317, LAMEPOGC_00794, LAMEPOGC_00793, LAMEPOGC_00751, LAMEPOGC_05450, LAMEPOGC_05448, LAMEPOGC_05451, LAMEPOGC_04981, LAMEPOGC_03893, LAMEPOGC_04444, LAMEPOGC_06031, LAMEPOGC_03648, LAMEPOGC_03651, LAMEPOGC_06059, LAMEPOGC_05447, LAMEPOGC_00286, LAMEPOGC_02366, LAMEPOGC_00799

Subsystem: Amino acids and related molecules